One subsystem of 169292.0 (lanl/friendlyNets), a genome-scale metabolic model of Corynebacterium aurimucosum: 14 reactions and 7 genes.
The model file names no subsystems; reactions are grouped by the subsystem or pathway that their identifiers have in BiGG, VMH, KEGG or MetaCyc, so a group may be only a fragment of its pathway.

reaction | equation | compartment | EC | gene rule | PMID
Hexanoyl-CoA:acetyl-CoA C-acyltransferase | Hexanoyl-CoA + Acetyl-CoA ⇌ 3-Oxooctanoyl-CoA + CoA | cytosol | 2.3.1.16 | WP_070710694.1 or WP_070710528.1 or WP_201828641.1 | -
(S)-Hydroxydecanoyl-CoA hydro-lyase | (S)-Hydroxydecanoyl-CoA ⇌ (2E)-Decenoyl-CoA + H2O | cytosol | 4.2.1.17, 4.2.1.74 | WP_201828642.1 or WP_201828469.1 or WP_070644272.1 | -
(S)-3-Hydroxydodecanoyl-CoA hydro-lyase | (S)-3-Hydroxydodecanoyl-CoA ⇌ H2O + (2E)-Dodecenoyl-CoA | cytosol | 4.2.1.17, 4.2.1.74 | WP_201828642.1 or WP_201828469.1 or WP_070644272.1 | -
(S)-3-Hydroxyhexadecanoyl-CoA hydro-lyase | (S)-3-Hydroxyhexadecanoyl-CoA ⇌ (2E)-Hexadecenoyl-CoA + H2O | cytosol | 4.2.1.17, 4.2.1.74 | WP_201828642.1 or WP_201828469.1 or WP_070644272.1 | -
Octanoyl-CoA:acetyl-CoA C-acyltransferase | Acetyl-CoA + Octanoyl-CoA ⇌ 3-Oxodecanoyl-CoA + CoA | cytosol | 2.3.1.16 | WP_070710694.1 or WP_070710528.1 or WP_201828641.1 or WP_070710694.1 or WP_070710528.1 or WP_201828641.1 | -
myristoyl-CoA:acetylCoA C-myristoyltransferase | Acetyl-CoA + Myristoyl-CoA ⇌ 3-Oxopalmitoyl-CoA + CoA | cytosol | 2.3.1.155, 2.3.1.16 | WP_070710694.1 or WP_070710528.1 or WP_201828641.1 | -
(S)-Hydroxyoctanoyl-CoA hydro-lyase | (S)-Hydroxyoctanoyl-CoA ⇌ H2O + (2E)-Octenoyl-CoA | cytosol | 4.2.1.17, 4.2.1.74 | WP_201828642.1 or WP_201828469.1 or WP_070644272.1 | -
Decanoyl-CoA:acetyl-CoA C-acyltransferase | Acetyl-CoA + Decanoyl-CoA ⇌ 3-Oxododecanoyl-CoA + CoA | cytosol | 2.3.1.16 | WP_070710694.1 or WP_070710528.1 or WP_201828641.1 or WP_070710694.1 or WP_070710528.1 or WP_201828641.1 | -
(S)-Hydroxyhexanoyl-CoA:NAD+ oxidoreductase | (S)-Hydroxyhexanoyl-CoA + NAD ⇌ 3-Oxohexanoyl-CoA + NADH + H+ | cytosol | 1.1.1.211, 1.1.1.35 | WP_201828642.1 | -
butanoyl-CoA:acetyl-CoA C-butanoyltransferase | Acetyl-CoA + Butyryl-CoA ⇌ CoA + 3-Oxohexanoyl-CoA | cytosol | 2.3.1.16, 2.3.1.9 | WP_070710694.1 or WP_201828641.1 or WP_070710694.1 or WP_070710528.1 or WP_201828641.1 | -
Palmitoyl-CoA hydrolase | H2O + Palmitoyl-CoA → CoA + H+ + Palmitate | cytosol | 3.1.2.2, 3.1.2.22 | WP_070446793.1 | -
(S)-3-Hydroxytetradecanoyl-CoA hydro-lyase | (S)-3-Hydroxytetradecanoyl-CoA ⇌ H2O + (2E)-Tetradecenoyl-CoA | cytosol | 4.2.1.17, 4.2.1.74 | WP_201828642.1 or WP_201828469.1 or WP_070644272.1 | -
(S)-Hydroxyhexanoyl-CoA hydro-lyase | (S)-Hydroxyhexanoyl-CoA ⇌ H2O + (2E)-Hexenoyl-CoA | cytosol | 4.2.1.-, 4.2.1.17, 4.2.1.74 | WP_201828642.1 or WP_201828469.1 or WP_070644272.1 | -
Lauroyl-CoA:acetyl-CoA C-acyltransferase | Acetyl-CoA + Lauroyl-CoA ⇌ 3-Oxotetradecanoyl-CoA + CoA | cytosol | 2.3.1.16 | WP_070710694.1 or WP_070710528.1 or WP_201828641.1 or WP_070710694.1 or WP_070710528.1 or WP_201828641.1 | -

Genes: WP_070710694.1, WP_070710528.1, WP_201828641.1, WP_201828642.1, WP_201828469.1, WP_070644272.1, WP_070446793.1

Subsystem: Fatty acid elongation